Valine, leucine, and isoleucine metabolism in Escherichia coli TW14425
Subsystem of AGORA2 Escherichia coli TW14425, a genome-scale metabolic model of Escherichia coli TW14425, version 2.01. It holds 29 reactions and 29 genes.

1. acyl-CoA dehydrogenase (Isobutiryl-CoA), EC 1.3.8.1
   2 isobutyryl-CoA(4-) + O2 -> 2 2-Methylprop-2-enoyl-CoA + 2 H2O  (cytosol)
   Genes: TW14425_RS0123280

2. dihydroxy-acid dehydratase (2,3-dihydroxy-3-methylbutanoate), EC 4.2.1.9
   (R)-2,3-Dihydroxy-3-methylbutanoate -> 3-methyl-2-oxobutanoate + H2O  (cytosol)
   Genes: 913087.3.4248.peg

3. 3-methyl-2-oxobutanoate synthase, EC 2.3.3.13, 4.1.3.12
   3-Carboxy-3-hydroxy-4-methylpentanoate + CoA + H+ <-> 3-methyl-2-oxobutanoate + Acetyl-CoA + H2O  (cytosol)
   Genes: 913087.3.2211.peg

4. Valine Transaminase, EC 2.6.1.42, 2.6.1.6
   2-Oxoglutarate + L-valine <-> 3-methyl-2-oxobutanoate + L-glutamate  (cytosol)
   Genes: 913087.3.4249_18.peg

5. Valine-pyruvate aminotransferase, reversible, EC 2.6.1.66
   Pyruvate + L-valine <-> 3-methyl-2-oxobutanoate + L-alanine  (cytosol)
   Genes: 913087.3.3477.peg

6. Isoleucine Transaminase, EC 2.6.1.42
   2-Oxoglutarate + L-isoleucine <-> 3-methyl-2-oxopentanoate + L-glutamate  (cytosol)
   Genes: 913087.3.4249_18.peg

7. 2-oxoisovalerate dehydrogenase (acylating; 3-methyl-2-oxopentanoate), EC 1.2.1.25
   3-methyl-2-oxopentanoate + CoA + NAD+ -> 2-methylbutanoyl-CoA(4-) + CO2 + NADH  (cytosol)

8. (S)-2-methylbutanoyl-CoA:oxygen 2,3-oxidoreductase, EC 1.3.8.1
   2 2-methylbutanoyl-CoA(4-) + O2 -> 2 2-methylcrotonoyl-CoA(4-) + 2 H2O  (cytosol)
   Genes: TW14425_RS0123280

9. Leucine Transaminase, EC 2.6.1.42, 2.6.1.6, 2.6.1.67
   2-Oxoglutarate + L-leucine <-> 4-methyl-2-oxopentanoate + L-glutamate  (cytosol)
   Genes: 913087.3.4249_18.peg

10. 2-oxoisovalerate dehydrogenase (acylating; 4-methyl-2-oxopentaoate), EC 1.2.1.25
   4-methyl-2-oxopentanoate + CoA + NAD+ <-> CO2 + Isovaleryl-CoA + NADH  (cytosol)

11. 3 hydroxyisobutyrate dehydrogenase, EC 1.1.1.31
   3-hydroxy-2-methylpropanoate + NAD+ -> 2-methyl-3-oxopropanoate + H+ + NADH  (cytosol)
   Genes: TW14425_RS0106320 or TW14425_RS0122305

12. (2R,3S)-3-methylmalate:NAD+ oxidoreductase
   D-erythro-3-Methylmalate + NAD+ -> 2-Oxobutanoate + CO2 + NADH  (cytosol)
   Genes: 913087.3.2212.peg

13. (S)-2-Aceto-2-hydroxybutanoate pyruvate-lyase (carboxylating), EC 2.2.1.6
   2-Oxobutanoate + Hydroxy ethyl Thiamin diphosphate <-> (S)-2-Aceto-2-hydroxybutanoate + Thiamine diphosphate  (cytosol)
   Genes: 913087.3.2206_7.peg or 913087.3.2207_6.peg or 913087.3.3091_7.peg or 913087.3.3092_6.peg or 913087.3.4250_7.peg or 913087.3.4251_6.peg

14. (S)-2-Aceto-2-hydroxybutanoate isomerase, EC 1.1.1.86, 5.4.99.3
   (S)-2-Aceto-2-hydroxybutanoate <-> (R)-3-Hydroxy-3-methyl-2-oxopentanoate  (cytosol)
   Genes: TW14425_RS0121090

15. (R)-2,3-Dihydroxy-3-methylpentanoate:NADP+ oxidoreductase, EC 1.1.1.86
   (R)-2,3-Dihydroxy-3-methylpentanoate + NADP+ <-> (R)-3-Hydroxy-3-methyl-2-oxopentanoate + H+ + NADPH  (cytosol)
   Genes: TW14425_RS0121090

16. ketol-acid reductoisomerase (2-Acetolactate), EC 1.1.1.86
   (S)-2-Aceto-2-hydroxybutanoate + H+ + NADPH <-> (R)-2,3-Dihydroxy-3-methylpentanoate + NADP+  (cytosol)
   Genes: 913087.3.4245.peg

17. Dihydroxy-acid dehydratase (2,3-dihydroxy-3-methylpentanoate), EC 4.2.1.9
   (R)-2,3-Dihydroxy-3-methylpentanoate -> 3-methyl-2-oxopentanoate + H2O  (cytosol)
   Genes: 913087.3.4248.peg

18. pyruvatethiamin diphosphate acetaldehydetransferase, EC 2.2.1.6
   H+ + Pyruvate + Thiamine diphosphate -> CO2 + Hydroxy ethyl Thiamin diphosphate  (cytosol)
   Genes: ((TW14425_RS0111015 or TW14425_RS0121120 or TW14425_RS0115360) and (TW14425_RS0115355 or TW14425_RS0111010 or TW14425_RS0121115)) or TW14425_RS0110845

19. 2-Acetolactate pyruvate-lyase (carboxylating), EC 2.2.1.6
   (S)-2-Acetolactate + Thiamine diphosphate <-> Hydroxy ethyl Thiamin diphosphate + Pyruvate  (cytosol)
   Genes: 913087.3.2206_7.peg or 913087.3.2207_6.peg or 913087.3.3091_7.peg or 913087.3.3092_6.peg or 913087.3.4250_7.peg or 913087.3.4251_6.peg

20. Lipoamide synthase, EC 1.2.4.1
   S-Acetyldihydrolipoamide + Thiamine diphosphate -> Hydroxy ethyl Thiamin diphosphate + lipoamide  (cytosol)
   Genes: TW14425_RS0110845

21. 3-isopropylmalate dehydrogenase (EC 1.1.1.85)
   3-Carboxy-2-hydroxy-4-methylpentanoate + NAD+ <-> 3-Carboxy-4-methyl-2-oxopentanoate + H+ + NADH  (cytosol)
   Genes: 913087.3.2212.peg

22. 2-Oxo-4-methyl-3-carboxypentanoate decarboxylation, EC 1.1.1.85
   3-Carboxy-4-methyl-2-oxopentanoate + H+ -> 4-methyl-2-oxopentanoate + CO2  (cytosol)

23. 3-isopropylmalate dehydratase, EC 4.2.1.33
   3-Carboxy-2-hydroxy-4-methylpentanoate <-> 2-Isopropylmaleate + H2O  (cytosol)
   Genes: 913087.3.2213_15.peg or 913087.3.2214_16.peg

24. 2-isopropylmalate hydratase, EC 4.2.1.33
   2-Isopropylmaleate + H2O <-> 3-Carboxy-3-hydroxy-4-methylpentanoate  (cytosol)
   Genes: 913087.3.2213_15.peg or 913087.3.2214_16.peg

25. ketol-acid reductoisomerase (2,3-dihydroxy-3-methylbutanoate), EC 1.1.1.86
   (R)-2,3-Dihydroxy-3-methylbutanoate + NADP+ <-> (S)-2-Acetolactate + H+ + NADPH  (cytosol)
   Genes: 913087.3.4245.peg

26. (S)-2-Acetolactate isomerase, EC 5.4.99.3, 1.1.1.86
   (S)-2-Acetolactate <-> 2-Oxo-3-hydroxyisovalerate  (cytosol)
   Genes: 913087.3.4245.peg

27. ketol-acid reductoisomerase (2,3-dihydroxy-3-methylbutanoate), EC 1.1.1.86
   (R)-2,3-Dihydroxy-3-methylbutanoate + NADP+ <-> 2-Oxo-3-hydroxyisovalerate + H+ + NADPH  (cytosol)
   Genes: 913087.3.4245.peg

28. 2-Methylacetyl-CoA thiolase, EC 2.3.1.16
   2-methylacetoacetyl-CoA(4-) + CoA -> Acetyl-CoA + Propanoyl-CoA  (cytosol)
   Genes: TW14425_RS0122300 or TW14425_RS0117645 or TW14425_RS0106315

29. Methylmalonyl Coenzyme A Decarboxylase, EC 4.1.1.9
   H+ + (S)-methylmalonyl-CoA(5-) -> CO2 + Propanoyl-CoA  (cytosol)
   Genes: TW14425_RS0118670